Path2Models BMID000000140485: Inositol phosphate metabolism
Organism: Atopobium parvulum (strain ATCC 33793 / DSM 20469 / JCM 10300 / VPI 0546)
2 reactions and 3 genes.
The model assigns no subsystems; reactions are grouped by the KEGG pathway of their KEGG reaction, so a group may be only a fragment of its pathway. Arrows are two-way because the pipeline did not curate directions.

reaction | equation | compartment | EC | gene rule | PMID
D-glyceraldehyde-3-phosphate aldose-ketose-isomerase | glycerone phosphate <-> D-glyceraldehyde 3-phosphate | intracellular | 5.3.1.1 | tpiA [Apar_0922] or MetaCyc_GH57_955_MONOMER | -
myo-inositol-hexakisphosphate 4-phosphohydrolase | H2O + 1D-myo-inositol hexakisphosphate <-> 1D-myo-inositol 1,2,3,5,6-pentakisphosphate(10-) + phosphate | intracellular | 3.1.3.26, 3.1.3.62 | MetaCyc_GH57_988_MONOMER | -

Genes: tpiA, MetaCyc_GH57_955_MONOMER, MetaCyc_GH57_988_MONOMER